HB (cumbof/muODE): D-phenylglycine degradation
Organism: an organism or community that the file does not name
6 reactions and 1 gene.

1. 4-hydroxybenzaldehyde:NAD+ oxidoreductase, EC 1.2.1.28
   H2O + NAD + p-Hydroxybenzaldehyde <-> 2 H+ + NADH + 4-Hydroxybenzoate  (cytosol)
   Genes: DS996851_1_46

2. Benzaldehyde:NAD+ oxidoreductase, EC 1.2.1.28
   H2O + NAD + Benzaldehyde <-> 2 H+ + NADH + Benzoate  (cytosol)
   Genes: DS996851_1_46

3. p-Methylbenzaldehyde:NADP+ oxidoreductase, EC 1.2.1.7
   H2O + NADP + p-Tolualdehyde <-> 2 H+ + NADPH + Toluate  (cytosol)
   Genes: DS996851_1_46

4. rxn03934, EC 1.2.1.7
   H2O + NADP + o-Tolualdehyde <-> 2 H+ + NADPH + o-Toluate  (cytosol)
   Genes: DS996851_1_46

5. rxn03935, EC 1.2.1.7
   H2O + NADP + m-Tolualdehyde <-> 2 H+ + NADPH + m-toluate  (cytosol)
   Genes: DS996851_1_46

6. 3-hydroxybenzaldehyde:NAD+ oxidoreductase, EC 1.2.1.28
   H2O + NAD + 3-Hydroxybenzaldehyde <-> 2 H+ + NADH + 3-Hydroxybenzoate  (cytosol)
   Genes: DS996851_1_46